Path2Models BMID000000140912: Lipoic acid metabolism
Organism: Dictyoglomus thermophilum (strain ATCC 35947 / DSM 3960 / H-6-12)
2 reactions and 1 gene.
The model assigns no subsystems; reactions are grouped by the KEGG pathway of their KEGG reaction, so a group may be only a fragment of its pathway. Arrows are two-way because the pipeline did not curate directions.

1. lipoyl-[acp]:protein N6-lipoyltransferase (MNXR60508_i), EC 2.3.1.181
   holo-[acyl-carrier protein] + a [lipoyl-carrier protein] N6-lipoyl-L-lysine ⇌ Lipoyl-[acp] + apoprotein  (intracellular)
   Genes: DICTH_0601

2. octanoyl-[acp]:protein N6-octanoyltransferase (MNXR48828_i), EC 2.3.1.181
   apoprotein + octanoyl-[acyl-carrier protein] ⇌ Protein N6-(octanoyl)lysine + holo-[acyl-carrier protein]  (intracellular)
   Genes: DICTH_0601